One subsystem of Serinicoccus-marinus (paromita98/RECONSTRUCTION-OF-GENOME-SCALE-METABOLIC-MODEL), a genome-scale metabolic model of Serinicoccus marinus: 3 reactions and 2 genes.

reaction | equation | compartment | EC | gene rule | PMID
ATP:L-methionine S-adenosyltransferase | H2O + ATP + L-Methionine -> PPi + Phosphate + H+ + S-Adenosyl-L-methionine | cytosol | 2.5.1.6, 2.4.2.13 | NZ_CP043808_1_1842706_1841501 | -
S-adenosyl-L-methionine methylthioadenosine-lyase (1-aminocyclopropane-1-carboxylate-forming) | S-Adenosyl-L-methionine <-> H+ + 5-Methylthioadenosine + 1-Aminocyclopropane-1-carboxylate | cytosol | 4.4.1.14 | NZ_CP043808_1_2096446_2097594 | -
ATP:L-selenomethione S-adenosyltransferase | H2O + ATP + Selenomethionine -> PPi + Phosphate + H+ + Se-Adenosylselenomethionine | cytosol | 2.5.1.6, 2.4.2.13 | NZ_CP043808_1_1842706_1841501 | -

Genes: NZ_CP043808_1_1842706_1841501, NZ_CP043808_1_2096446_2097594

Subsystem: ethylene biosynthesis I (plants)